A KEGG organism pathway
Organism: Synechocystis sp. PCC 6803 PCC-P (Prokaryotes > Bacteria > Cyanobacteriota > Synechocystis)
Projected from a reference pathway through KEGG orthologs, so not all of it need apply to this organism.

[Reaction sequence 1]
(1) D-Glucose 1-phosphate => dTDP-glucose. dTTP + D-Glucose 1-phosphate <=> Diphosphate + dTDP-glucose (R02328, EC 2.7.7.24). Catalysed by glucose-1-phosphate thymidylyltransferase: rfbA (SYNPCCP_2251).
(2) dTDP-glucose => dTDP-4-oxo-6-deoxy-D-glucose. dTDP-glucose <=> dTDP-4-oxo-6-deoxy-D-glucose + H2O (R06513, EC 4.2.1.46). Catalysed by dTDP-glucose 4,6-dehydratase: rfbB (SYNPCCP_2554).
(3) dTDP-4-oxo-6-deoxy-D-glucose <=> dTDP-4-dehydro-beta-L-rhamnose (R06514, EC 5.1.3.13). Catalysed by dTDP-4-dehydrorhamnose 3,5-epimerase: rfbC (SYNPCCP_0327), rfbC (SYNPCCP_2017).
(4) dTDP-4-dehydro-beta-L-rhamnose => dTDP-L-rhamnose. dTDP-L-rhamnose + NADP+ <=> dTDP-4-dehydro-beta-L-rhamnose + NADPH + H+ (R02777, EC 1.1.1.133). Catalysed by dTDP-4-dehydrorhamnose reductase: rfbD (SYNPCCP_0045).

[Reaction sequence 2]
(1) D-Fructose 6-phosphate => D-Mannose 6-phosphate. D-Mannose 6-phosphate <=> D-Fructose 6-phosphate (R00772, EC 5.3.1.8). Catalysed by mannose-6-phosphate isomerase: rfbM (SYNPCCP_2358), manA (SYNPCCP_0833).
(2) D-Mannose 6-phosphate <=> D-Mannose 1-phosphate (R01818, EC 5.4.2.8). Catalysed by mannose-1-phosphate guanylyltransferase / phosphomannomutase: sll1496 (SYNPCCP_2991).
(3) D-Mannose 1-phosphate <=> GDP-mannose. GTP + D-Mannose 1-phosphate <=> Diphosphate + GDP-mannose (R00885, EC 2.7.7.13). Catalysed by mannose-1-phosphate guanylyltransferase: rfbM (SYNPCCP_1685).
(4) GDP-mannose => GDP-4-dehydro-6-deoxy-D-mannose. GDP-mannose <=> GDP-4-dehydro-6-deoxy-D-mannose + H2O (R00888, EC 4.2.1.47). Catalysed by GDPmannose 4,6-dehydratase: rfbD (SYNPCCP_0007), yefA (SYNPCCP_0348).
(5) GDP-4-dehydro-6-deoxy-D-mannose => GDP-4-amino-4,6-dideoxy-alpha-D-mannose. GDP-4-amino-4,6-dideoxy-alpha-D-mannose + 2-Oxoglutarate <=> GDP-4-dehydro-6-deoxy-D-mannose + L-Glutamate (R10460, EC 2.6.1.102). Catalysed by perosamine synthetase: spsC (SYNPCCP_1474), rfbE (SYNPCCP_0333).

[Reaction sequence 3 (genes listed for only part of it)]
(1) D-Glucose 1-phosphate <=> CDP-glucose. CTP + D-Glucose 1-phosphate <=> Diphosphate + CDP-glucose (R00956, EC 2.7.7.33). Catalysed by glucose-1-phosphate cytidylyltransferase: rfbF (SYNPCCP_0325).
(2) CDP-glucose => CDP-4-dehydro-6-deoxy-D-glucose. CDP-glucose <=> CDP-4-dehydro-6-deoxy-D-glucose + H2O (R02426, EC 4.2.1.45). Catalysed by CDP-glucose 4,6-dehydratase: rfbG (SYNPCCP_0326).
(3) CDP-4-dehydro-6-deoxy-D-glucose => CDP-4-dehydro-3,6-dideoxy-D-glucose. Reaction R03391 or R03392. No gene is listed for this step.
(4) CDP-4-dehydro-3,6-dideoxy-D-glucose => CDP-abequose. Reaction R08711. No gene is listed for this step.

[Further reactions]
  UDP-glucose => UDP-glucuronate. UDP-glucose + H2O + 2 NAD+ <=> UDP-glucuronate + 2 NADH + 2 H+ (R00286, EC 1.1.1.22). Catalysed by UDPglucose 6-dehydrogenase: slr1299 (SYNPCCP_0273).
  GDP-4-dehydro-6-deoxy-D-mannose => GDP-L-fucose. GDP-L-fucose + NADP+ <=> GDP-4-dehydro-6-deoxy-D-mannose + NADPH + H+ (R05692, EC 1.1.1.271). Catalysed by GDP-L-fucose synthase: sll1213 (SYNPCCP_0006).
  UDP-N-acetyl-alpha-D-glucosamine <=> UDP-N-acetyl-D-mannosamine (R00420, EC 5.1.3.14). Catalysed by UDP-N-acetylglucosamine 2-epimerase (non-hydrolysing): slr0624 (SYNPCCP_2662).
  N-Acetyl-alpha-D-glucosamine 1-phosphate => UDP-N-acetyl-alpha-D-glucosamine. UTP + N-Acetyl-alpha-D-glucosamine 1-phosphate <=> Diphosphate + UDP-N-acetyl-alpha-D-glucosamine (R00416, EC 2.7.7.23). Catalysed by bifunctional UDP-N-acetylglucosamine pyrophosphorylase / glucosamine-1-phosphate N-acetyltransferase: glmU (SYNPCCP_2891).

[Other genes on the map]
  galE (SYNPCCP_1374): UDP-glucose 4-epimerase [K01784; EC 5.1.3.2]
  galE (SYNPCCP_0343): UDP-glucose-4-epimerase [K01784; EC 5.1.3.2]

This pathway is O-Antigen nucleotide sugar biosynthesis - Synechocystis sp. PCC 6803 PCC-P.
KEGG pathway syq00541
Class: Metabolism > Glycan biosynthesis and metabolism

[Modules complete in this genome]
  dTDP-L-Rha biosynthesis, Glc-1P => dTDP-L-Rha (M00793)
  GDP-L-Fuc biosynthesis, GDP-Man => GDP-L-Fuc (M01016)
  GDP-DDmanHep biosynthesis, sedoheptulose-7P => GDP-DDmanHep (M01028)
  GDP-D-Rha4N biosynthesis, Fru-6P => GDP-D-Rha4N (M01006)
